Cardiolipin Biosynthesis CL(8:0/11:0/14:0/i-24:0) (SMP0304585)

Organism: Mus musculus
Category: Metabolite Pathway / Metabolic

Description
Cardiolipin (CL) is an important component of the inner mitochondrial membrane where it constitutes about 20% of the total lipid composition. It is essential for the optimal function of numerous enzymes that are involved in mitochondrial energy metabolism (Wikipedia). Cardiolipin biosynthesis occurs mainly in the mitochondria, but there also exists an alternative synthesis route for CDP-diacylglycerol that takes place in the endoplasmic reticulum. This second route may supplement this pathway. All membrane-localized enzymes are coloured dark green in the image. First, dihydroxyacetone phosphate (or glycerone phosphate) from glycolysis is used by the cytosolic enzyme glycerol-3-phosphate dehydrogenase [NAD(+)] to synthesize sn-glycerol 3-phosphate. Second, the mitochondrial outer membrane enzyme glycerol-3-phosphate acyltransferase esterifies an acyl-group to the sn-1 position of sn-glycerol 3-phosphate to form 1-acyl-sn-glycerol 3-phosphate (lysophosphatidic acid or LPA). Third, the enzyme 1-acyl-sn-glycerol-3-phosphate acyltransferase converts LPA into phosphatidic acid (PA or 1,2-diacyl-sn-glycerol 3-phosphate) by esterifying an acyl-group to the sn-2 position of the glycerol backbone. PA is then transferred to the inner mitochondrial membrane to continue cardiolipin synthesis. Fourth, magnesium-dependent phosphatidate cytidylyltransferase catalyzes the conversion of PA into CDP-diacylglycerol. Fifth, CDP-diacylglycerol--glycerol-3-phosphate 3-phosphatidyltransferase synthesizes phosphatidylglycerophosphate (PGP). Sixth, phosphatidylglycerophosphatase and protein-tyrosine phosphatase dephosphorylates PGP to form phosphatidylglycerol (PG). Last, cardiolipin synthase catalyzes the synthesis of cardiolipin by transferring a phosphatidyl group from a second CDP-diacylglycerol to PG. It requires a divalent metal cation cofactor.

References
PMID 3027100, PMID 3755721, PMID 3015943, PMID 1721057, PMID 16682971, PMID 16141072